De Novo Triacylglycerol Biosynthesis TG(19:0/i-24:0/i-20:0) (SMP0033597, PW034499)

Organism: Homo sapiens
Category: Metabolite Pathway / Metabolic

Summary
A triglyceride (TG, triacylglycerol, TAG, or triacylglyceride) is an ester derived from glycerol and three fatty acids. Triglycerides are the main constituents of body fat in humans and other animals, as well as vegetable fat. They are also present in the blood to enable the bidirectional transference of adipose fat and blood glucose from the liver, and are a major component of human skin oils. (Wikipedia) De novo biosynthesis of triglycerides is also known as the phosphatidic acid pathway, and it is mainly associated with the liver and adipose tissue. All membrane-localized enzymes are coloured dark green in the image. First, dihydroxyacetone phosphate (or glycerone phosphate) from glycolysis is used by the cytosolic enzyme glycerol-3-phosphate dehydrogenase [NAD(+)] to synthesize sn-glycerol 3-phosphate. Second, the mitochondrial outer membrane enzyme glycerol-3-phosphate acyltransferase esterifies an acyl-group to the sn-1 position of sn-glycerol 3-phosphate to form 1-acyl-sn-glycerol 3-phosphate (lysophosphatidic acid or LPA). The next three steps are localized to the endoplasmic reticulum membrane. The enzyme 1-acyl-sn-glycerol-3-phosphate acyltransferase converts LPA into phosphatidic acid (1,2-diacyl-sn-glycerol 3-phosphate) by esterifying an acyl-group to the sn-2 position of the glycerol backbone. Next, magnesium-dependent phosphatidate phosphatase catalyzes the conversion of phosphatidic acid into diacylglycerol. Last, the enzyme diacylglycerol O-acyltransferase synthesizes triacylglycerol from diacylglycerol and a fatty acyl-CoA.

Reactions and transport
1. NADH + Dihydroxyacetone phosphate + Hydrogen Ion => NAD + Glycerol 3-phosphate; catalysed by Glycerol-3-phosphate dehydrogenase [NAD(+)], cytoplasmic (GPD1)
2. Nonadecanoyl-CoA + Glycerol 3-phosphate => Coenzyme A + LPA(19:0/0:0); catalysed by Glycerol-3-phosphate acyltransferase 1, mitochondrial (GPAM)
3. Isotetracosanoyl-CoA + LPA(19:0/0:0) => Coenzyme A + PA(19:0/i-24:0); catalysed by 1-acyl-sn-glycerol-3-phosphate acyltransferase alpha (AGPAT1)
4. Water + PA(19:0/i-24:0) => DG(19:0/i-24:0/0:0) + Phosphate; catalysed by Phosphatidate phosphatase LPIN1 (LPIN1)
5. DG(19:0/i-24:0/0:0) + Isoeicosanoyl-CoA => Coenzyme A + TG(19:0/i-24:0/i-20:0); catalysed by Diacylglycerol O-acyltransferase 1 (DGAT1)

Linked pathways
Glycolysis via Dihydroxyacetone phosphate

Proteins
Glycerol-3-phosphate acyltransferase 1, mitochondrial (GPAM, Q9HCL2); Glycerol-3-phosphate dehydrogenase [NAD(+)], cytoplasmic (GPD1, P21695); 1-acyl-sn-glycerol-3-phosphate acyltransferase alpha (AGPAT1, Q99943); Diacylglycerol O-acyltransferase 1 (DGAT1, O75907); Phosphatidate phosphatase LPIN1 (LPIN1, Q14693)

Metabolites
Coenzyme A; DG(19:0/i-24:0/0:0); Dihydroxyacetone phosphate; Glycerol 3-phosphate; Hydrogen Ion; Isoeicosanoyl-CoA; Isotetracosanoyl-CoA; LPA(19:0/0:0); NAD; NADH; Nonadecanoyl-CoA; PA(19:0/i-24:0); Phosphate; TG(19:0/i-24:0/i-20:0); Water

References
PMID 18238778, PMID 21873652, PMID 16214399, PMID 8944226, PMID 24549054, PMID 7772607, PMID 14702039, PMID 17974005